Organism: Caenorhabditis elegans
Category: Metabolic

## Description
A triglyceride (TG, triacylglycerol, TAG, or triacylglyceride) is an ester derived from glycerol and three fatty acids. Triglycerides are the main constituents of body fat in humans and other animals, as well as vegetable fat (Wikipedia). De novo biosynthesis of triglycerides is also known as the phosphatidic acid pathway. All membrane-localized enzymes are coloured dark green in the image. First, dihydroxyacetone phosphate (or glycerone phosphate) from glycolysis is used by the cytoplasmic enzyme glycerol-3-phosphate dehydrogenase [NAD(+)] to synthesize sn-glycerol 3-phosphate. Second, the mitochondrial outer membrane enzyme glycerol-3-phosphate acyltransferase esterifies an acyl-group to the sn-1 position of sn-glycerol 3-phosphate to form 1-acyl-sn-glycerol 3-phosphate (lysophosphatidic acid or LPA). The next three steps are localized to the endoplasmic reticulum membrane. The enzyme 1-acyl-sn-glycerol-3-phosphate acyltransferase converts LPA into phosphatidic acid (1,2-diacyl-sn-glycerol 3-phosphate) by esterifying an acyl-group to the sn-2 position of the glycerol backbone. Next, phosphatidate phosphatase catalyzes the conversion of phosphatidic acid into diacylglycerol. Last, the enzyme diacylglycerol O-acyltransferase synthesizes triacylglycerol from diacylglycerol and a fatty acyl-CoA.

## Steps
1. NADH + Dihydroxyacetone phosphate + Hydrogen Ion => NAD + Glycerol 3-phosphate; enzyme: Glycerol-3-phosphate dehydrogenase [NAD(+)], cytoplasmic (gpdh-2)
2. Tetradecanoyl-CoA + Glycerol 3-phosphate => Coenzyme A + LPA(14:0/0:0); enzyme: Probable glycerol-3-phosphate acyltransferase, mitochondrial (acl-6)
3. Transport: LPA(14:0/0:0) [Mitochondrial Outer Membrane] => LPA(14:0/0:0) [Endoplasmic Reticulum Membrane]
4. LPA(14:0/0:0) + gamma-Linolenoyl-CoA => Coenzyme A + PA(14:0/18:3(6Z,9Z,12Z)); enzyme: Putative 1-acyl-sn-glycerol-3-phosphate acyltransferase acl-1 (acl-1)
5. Water + PA(14:0/18:3(6Z,9Z,12Z)) => DG(14:0/18:3(6Z,9Z,12Z)/0:0) + Phosphate; enzyme: LiPIN (Mammalian lipodystrophy associated) homolog (lpin-1)
6. DG(14:0/18:3(6Z,9Z,12Z)/0:0) + Eicosanoyl-CoA => Coenzyme A + TG(14:0/18:3(6Z,9Z,12Z)/20:0); enzyme: O-acyltransferase (mboa-2)

## Linked pathways
Glycolysis via Dihydroxyacetone phosphate

## Proteins
Probable glycerol-3-phosphate dehydrogenase 2 (gpdh-2, P34517); O-acyltransferase (mboa-2, Q9NCE1); LiPIN (Mammalian lipodystrophy associated) homolog (lpin-1, Q9XXT5); Putative 1-acyl-sn-glycerol-3-phosphate acyltransferase acl-1 (acl-1, Q93841); Probable glycerol-3-phosphate acyltransferase, mitochondrial (acl-6, Q22949)

## Metabolites
Coenzyme A; DG(14:0/18:3(6Z,9Z,12Z)/0:0); Dihydroxyacetone phosphate; Eicosanoyl-CoA; Glycerol 3-phosphate; Hydrogen Ion; LPA(14:0/0:0); NAD; NADH; PA(14:0/18:3(6Z,9Z,12Z)); Phosphate; TG(14:0/18:3(6Z,9Z,12Z)/20:0); Tetradecanoyl-CoA; Water; gamma-Linolenoyl-CoA

Pathway: De Novo Triacylglycerol Biosynthesis TG(14:0/18:3(6Z,9Z,12Z)/20:0) (SMP0085554, PW086573)